One subsystem of C_beijerinckii_791 (DriesClose/Validation-PaRMMoSaHN), a genome-scale metabolic model of an organism or community that the file does not name: 6 reactions and 11 genes.

- ATP + 2-keto-3-deoxygluconate → H+ + ADP + 2-Keto-3-deoxy-6-phosphogluconate in the cytosol. ATP:2-dehydro-3-deoxy-D-gluconate 6-phosphotransferase (EC 2.7.1.178, 2.7.1.45), encoded by HFBJIN_02605 or HFBJIN_09490 or HFBJIN_23595. MetaNetX MNXR97216.
- 2-Keto-3-deoxy-6-phosphogluconate ⇌ Pyruvate + Glyceraldehyde3-phosphate in the cytosol. 2-dehydro-3-deoxy-D-gluconate-6-phosphate D-glyceraldehyde-3-phosphate-lyase (EC 4.1.2.55, 4.1.2.14), encoded by HFBJIN_02610 or HFBJIN_09485. KEGG R05605; MetaNetX MNXR97897.
- 2-Dehydro-3-deoxy-D-galactonate 6-phosphate ⇌ Pyruvate + Glyceraldehyde3-phosphate in the cytosol. 2-dehydro-3-deoxy-D-galactonate-6-phosphate D-glyceraldehyde-3-phosphate-lyase (pyruvate-forming) (EC 4.1.2.55, 4.1.2.14), encoded by HFBJIN_02610 or HFBJIN_09485. KEGG R01064; MetaNetX MNXR97220.
- (2R)-2-hydroxy-4-oxopentanedioate ⇌ Pyruvate + Glyoxalate in the cytosol. D-4-Hydroxy-2-oxoglutarate glyoxylate-lyase (EC 4.1.1.112, 4.1.1.3, 7.2.4.2), encoded by HFBJIN_25400 or HFBJIN_02610 or HFBJIN_09485.
- NAD + 2-keto-3-deoxygluconate ⇌ H+ + NADH + 2,5-Diketo-3-deoxy-D-gluconate in the cytosol. 2-Dehydro-3-deoxy-D-gluconate:NAD+ 5-oxidoreductase (EC 1.1.1.125), encoded by HFBJIN_02600 or HFBJIN_05825 or HFBJIN_12485 or HFBJIN_17465 or HFBJIN_19930. MetaNetX MNXR107048.
- ATP + 2-keto-3-deoxygluconate → H+ + ADP + 2-Dehydro-3-deoxy-D-galactonate 6-phosphate in the cytosol. ATP:2-dehydro-3-deoxy-D-gluconate 6-phosphotransferase (EC 2.7.1.178, 2.7.1.45), encoded by HFBJIN_02605 or HFBJIN_09490 or HFBJIN_23595.

Subsystem: 3,6-anhydro-alpha-L-galactopyranose degradation